One subsystem of KBase model GCF_000007565.2, a genome-scale metabolic model of Pseudomonas putida KT2440: 22 reactions and 27 genes.
The model file names no subsystems; reactions are grouped by the subsystem or pathway that their identifiers have in BiGG, VMH, KEGG or MetaCyc, so a group may be only a fragment of its pathway.

1. biotin-carboxyl-carrier-protein:carbon-dioxide ligase (ADP-forming), EC 6.3.4.14
   ATP + H2CO3 + Holo-[carboxylase] <=> ADP + Phosphate + H+ + Carboxybiotin-carboxyl-carrier protein  (cytosol)
   Genes: PP_0559 and PP_0558 and PP_0437

2. [Acyl-carrier-protein] acetyltransferase
   CoA + H+ + hexadecanoyl-acp <=> Palmitoyl-CoA + ACP  (cytosol)
   Genes: PP_1913

3. Malonyl-CoA:[acyl-carrier-protein] S-malonyltransferase, EC 2.3.1.39, 2.3.1.85, 2.3.1.86
   H+ + Malonyl-CoA + ACP <=> CoA + Malonyl-acyl-carrierprotein-  (cytosol)
   Genes: PP_1913

4. butyryl-[acyl-carrier protein]:malonyl-[acyl-carrier-protein] C-acyltransferase (decarboxylating), EC 2.3.1.179, 2.3.1.180, 2.3.1.41
   Butyryl-ACP + Malonyl-acyl-carrierprotein- => CO2 + 3-Oxohexanoyl-[acp] + ACP  (cytosol)
   Genes: (PP_4379 and PP_1916 and PP_3303) or PP_4175

5. (3R)-3-Hydroxyhexanoyl-[acyl-carrier-protein]:NADP+ oxidoreductase, EC 1.1.1.100, 2.3.1.85, 2.3.1.86
   NADP + D-3-Hydroxyhexanoyl-[acp] <=> NADPH + 3-Oxohexanoyl-[acp]  (cytosol)
   Genes: PP_2540 and PP_1914 and PP_2783 and PP_2175 and PP_2503 and PP_0581

6. acetyl-CoA:[acyl-carrier-protein] S-acetyltransferase, EC 2.3.1.179, 2.3.1.180, 2.3.1.38
   Acetyl-CoA + ACP <=> CoA + Acetyl-ACP  (cytosol)
   Genes: PP_4379 and PP_1916 and PP_3303

7. Acyl-[acyl-carrier-protein]:malonyl-[acyl-carrier-protein] C-acyltransferase (decarboxylating), EC 2.3.1.179, 2.3.1.180, 2.3.1.41
   Malonyl-acyl-carrierprotein- + Acetyl-ACP => CO2 + Acetoacetyl-ACP + ACP  (cytosol)
   Genes: (PP_4379 and PP_1916 and PP_3303) or PP_4175

8. (3R)-3-Hydroxybutanoyl-[acyl-carrier protein]:NADP+ oxidoreductase, EC 1.1.1.100, 2.3.1.85, 2.3.1.86
   NADP + (R)-3-Hydroxybutanoyl-[acyl-carrier protein] <=> NADPH + Acetoacetyl-ACP  (cytosol)
   Genes: PP_2540 and PP_1914 and PP_2783 and PP_2175 and PP_2503 and PP_0581

9. fatty-acyl-ACP synthase (n-C14:0ACP), mitochondrial
   H2O + 2 NADP + CO2 + Myristoyl-ACP + ACP => 2 NADPH + 2 H+ + Dodecanoyl-ACP + Malonyl-acyl-carrierprotein-  (cytosol)

10. dodecanoyl-[acyl-carrier-protein]:malonyl-[acyl-carrier-protein] C-acyltransferase (decarboxylating), EC 2.3.1.179, 2.3.1.180, 2.3.1.41
   Dodecanoyl-ACP + Malonyl-acyl-carrierprotein- => CO2 + 3-oxotetradecanoyl-acp + ACP  (cytosol)
   Genes: (PP_4379 and PP_1916 and PP_3303) or PP_4175

11. (3R)-3-Hydroxytetradecanoyl-[acyl-carrier-protein]:NADP+ oxidoreductase, EC 1.1.1.100, 2.3.1.85, 2.3.1.86
   NADP + HMA <=> NADPH + 3-oxotetradecanoyl-acp  (cytosol)
   Genes: PP_2540 and PP_1914 and PP_2783 and PP_2175 and PP_2503 and PP_0581

12. hexanoyl-[acyl-carrier protein]:malonyl-[acyl-carrier-protein] C-acyltransferase (decarboxylating), EC 2.3.1.179, 2.3.1.180, 2.3.1.41
   H+ + Hexanoyl-ACP + Malonyl-acyl-carrierprotein- => CO2 + 3-oxooctanoyl-acp + ACP  (cytosol)
   Genes: (PP_4379 and PP_1916 and PP_3303) or PP_4175

13. (3R)-3-Hydroxyoctanoyl-[acyl-carrier-protein]:NADP+ oxidoreductase, EC 1.1.1.100, 2.3.1.85, 2.3.1.86
   NADP + (R)-3-Hydroxyoctanoyl-[acyl-carrier protein] <=> NADPH + H+ + 3-oxooctanoyl-acp  (cytosol)
   Genes: PP_2540 and PP_1914 and PP_2783 and PP_2175 and PP_2503 and PP_0581

14. Decanoyl-[acyl-carrier protein]:malonyl-[acyl-carrier-protein] C-acyltransferase (decarboxylating), EC 2.3.1.179, 2.3.1.180, 2.3.1.41
   Decanoyl-ACP + Malonyl-acyl-carrierprotein- => CO2 + 3-oxododecanoyl-acp + ACP  (cytosol)
   Genes: (PP_4379 and PP_1916 and PP_3303) or PP_4175

15. (3R)-3-Hydroxydodecanoyl-[acyl-carrier-protein]:NADP+ oxidoreductase, EC 1.1.1.100, 2.3.1.85, 2.3.1.86
   NADP + D-3-Hydroxydodecanoyl-[acp] <=> NADPH + 3-oxododecanoyl-acp  (cytosol)
   Genes: PP_2540 and PP_1914 and PP_2783 and PP_2175 and PP_2503 and PP_0581

16. Tetradecanoyl-[acyl-carrier protein]:malonyl-[acyl-carrier-protein] C-acyltransferase (decarboxylating), EC 2.3.1.179, 2.3.1.180, 2.3.1.41
   Myristoyl-ACP + Malonyl-acyl-carrierprotein- => CO2 + 3-oxohexadecanoyl-acp + ACP  (cytosol)
   Genes: (PP_4379 and PP_1916 and PP_3303) or PP_4175

17. (3R)-3-Hydroxypalmitoyl-[acyl-carrier-protein]:NADP+ oxidoreductase, EC 1.1.1.100, 2.3.1.85, 2.3.1.86
   NADP + R-3-hydroxypalmitoyl-acyl-carrierprotein- <=> NADPH + 3-oxohexadecanoyl-acp  (cytosol)
   Genes: PP_2540 and PP_1914 and PP_2783 and PP_2175 and PP_2503 and PP_0581

18. Octanoyl-[acyl-carrier protein]:malonyl-[acyl-carrier-protein] C-acyltransferase (decarboxylating), EC 2.3.1.179, 2.3.1.180, 2.3.1.41
   Octanoyl-ACP + Malonyl-acyl-carrierprotein- => CO2 + 3-oxodecanoyl-acp + ACP  (cytosol)
   Genes: (PP_4379 and PP_1916 and PP_3303) or PP_4175

19. (3R)-3-Hydroxydecanoyl-[acyl-carrier-protein]:NADP+ oxidoreductase, EC 1.1.1.100, 2.3.1.85, 2.3.1.86
   NADP + (R)-3-Hydroxydecanoyl-[acyl-carrier protein] <=> NADPH + H+ + 3-oxodecanoyl-acp  (cytosol)
   Genes: PP_2540 and PP_1914 and PP_2783 and PP_2175 and PP_2503 and PP_0581

20. fatty-acid--CoA ligase (hexadecenoate), peroxisomal
   ATP + CoA + hexadecenoate => PPi + AMP + Hexadecenoyl-CoA  (cytosol)
   Genes: PP_4549 and PP_4550 and PP_2038 and PP_2563 and PP_2709 and PP_4219 and PP_3015 and PP_2766 and PP_3458 and PP_4243 and PP_4220

21. Palmitate:CoA ligase (AMP-forming), EC 6.2.1.3
   ATP + CoA + Palmitate => PPi + AMP + H+ + Palmitoyl-CoA  (cytosol)
   Genes: (PP_4549 and PP_4550 and PP_2038 and PP_2563 and PP_2709 and PP_4219 and PP_3015 and PP_2766 and PP_3458 and PP_4243 and PP_4220) or PP_4063

22. Acetyl-CoA:carbon-dioxide ligase (ADP-forming), EC 6.4.1.2
   ATP + Acetyl-CoA + H2CO3 <=> ADP + Phosphate + H+ + Malonyl-CoA  (cytosol)
   Genes: PP_2237

Genes: PP_4379, PP_1916, PP_3303, PP_4175, PP_0559, PP_0558, PP_0437, PP_1913, PP_2540, PP_1914, PP_2783, PP_2175, PP_2503, PP_0581, PP_4549, PP_4550, PP_2038, PP_2563, PP_2709, PP_4219, PP_3015, PP_2766, PP_3458, PP_4243, PP_4220, PP_4063, PP_2237

Subsystem: Fatty acid biosynthesis